# De Novo Triacylglycerol Biosynthesis TG(i-22:0/21:0/15:0) (PW166897)

Organism: Bos taurus
Category: Metabolic
Propagated by homology from PW042777

## Description
A triglyceride (TG, triacylglycerol, TAG, or triacylglyceride) is an ester derived from glycerol and three fatty acids. Triglycerides are the main constituents of body fat in humans and other animals, as well as vegetable fat. They are also present in the blood to enable the bidirectional transference of adipose fat and blood glucose from the liver, and are a major component of human skin oils. (Wikipedia) De novo biosynthesis of triglycerides is also known as the phosphatidic acid pathway, and it is mainly associated with the liver and adipose tissue. All membrane-localized enzymes are coloured dark green in the image. First, dihydroxyacetone phosphate (or glycerone phosphate) from glycolysis is used by the cytosolic enzyme glycerol-3-phosphate dehydrogenase [NAD(+)] to synthesize sn-glycerol 3-phosphate. Second, the mitochondrial outer membrane enzyme glycerol-3-phosphate acyltransferase esterifies an acyl-group to the sn-1 position of sn-glycerol 3-phosphate to form 1-acyl-sn-glycerol 3-phosphate (lysophosphatidic acid or LPA). The next three steps are localized to the endoplasmic reticulum membrane. The enzyme 1-acyl-sn-glycerol-3-phosphate acyltransferase converts LPA into phosphatidic acid (1,2-diacyl-sn-glycerol 3-phosphate) by esterifying an acyl-group to the sn-2 position of the glycerol backbone. Next, magnesium-dependent phosphatidate phosphatase catalyzes the conversion of phosphatidic acid into diacylglycerol. Last, the enzyme diacylglycerol O-acyltransferase synthesizes triacylglycerol from diacylglycerol and a fatty acyl-CoA.

## Reactions among these elements
1. Dihydroxyacetone phosphate + NADH => Glycerol 3-phosphate + NAD; enzyme: Glycerol-3-phosphate dehydrogenase [NAD(+)], cytoplasmic (GPD1)
2. Isodocosanoyl-CoA + Glycerol 3-phosphate => Coenzyme A + LysoPA(i-22:0/0:0); enzyme: Glycerol-3-phosphate acyltransferase (GNPAT)
3. LysoPA(i-22:0/0:0) + Heneicosanoyl-CoA => Coenzyme A + PA(i-22:0/21:0); enzyme: 1-Acyl-sn-glycerol-3-phosphate acyltransferase
4. PA(i-22:0/21:0) + Water => DG(i-22:0/21:0/0:0) + Phosphate; enzyme: Phosphatidate phosphatase
5. DG(i-22:0/21:0/0:0) + Pentadecanoyl-CoA => TG(i-22:0/21:0/15:0) + Coenzyme A; enzyme: Diacylglycerol O-acyltransferase

## Proteins
Glycerol-3-phosphate dehydrogenase [NAD(+)], cytoplasmic (GPD1, Q5EA88)

## Metabolites
Coenzyme A; DG(i-22:0/21:0/0:0); Dihydroxyacetone phosphate; Glycerol 3-phosphate; Heneicosanoyl-CoA; Hydrogen Ion; Isodocosanoyl-CoA; LysoPA(i-22:0/0:0); NAD; NADH; PA(i-22:0/21:0); Pentadecanoyl-CoA; Phosphate; TG(i-22:0/21:0/15:0); Water